1307428.4 (emmamglass/PATHGENN): Ascorbate and aldarate metabolism
Organism: Fusobacterium nucleatum subsp. nucleatum ChDC F316
3 reactions and 3 genes.
The model file names no subsystems; reactions are grouped by the subsystem or pathway that their identifiers have in BiGG, VMH, KEGG or MetaCyc, so a group may be only a fragment of its pathway.
The model names genes by KEGG entries, such as fhw:RN87_05310. These are probably homologs, not this organism's own genes.

1. D-Glucuronolactone:NAD+ oxidoreductase (rxn02122_c), EC 1.2.1.3
   Glucurone + 2 H2O + NAD <=> D-Glucarate + NADH + 3 H+  (cytosol)
   Genes: fhw:RN87_05310

2. rxn07486 (rxn07486_c), EC 2.7.1.69
   L-Ascorbate + Protein N-pros-phosphohistidine <=> L-Ascorbate 6-phosphate + Protein histidine  (cytosol)
   Genes: sga:GALLO_2114

3. L-Gulono-1,4-lactone lactonohydrolase (rxn32924_c), EC 3.1.1.17, 3.1.1.25
   L-Gulonolactone + H2O <=> Gulonate + H+  (cytosol)
   Genes: psl:Psta_4204